One subsystem of Published model iSO783, a genome-scale metabolic model of Shewanella oneidensis MR-1: 1 reaction and 1 gene.
The model file names no subsystems; reactions are grouped by the subsystem or pathway that their identifiers have in BiGG, VMH, KEGG or MetaCyc, so a group may be only a fragment of its pathway.

1. GTHRD
   2 gthrd + nadp ⇌ gthox + h + nadph  (cytoplasm)
   Genes: SO4702

Subsystem: Glutathione metabolism